# Cardiolipin Biosynthesis CL(18:4(6Z,9Z,12Z,15Z)/18:1(9Z)/16:1(9Z)/18:2(9Z,12Z)) (SMP0297756)

Organism: Mus musculus
Category: Metabolite Pathway / Metabolic

## Description
Cardiolipin (CL) is an important component of the inner mitochondrial membrane where it constitutes about 20% of the total lipid composition. It is essential for the optimal function of numerous enzymes that are involved in mitochondrial energy metabolism (Wikipedia). Cardiolipin biosynthesis occurs mainly in the mitochondria, but there also exists an alternative synthesis route for CDP-diacylglycerol that takes place in the endoplasmic reticulum. This second route may supplement this pathway. All membrane-localized enzymes are coloured dark green in the image. First, dihydroxyacetone phosphate (or glycerone phosphate) from glycolysis is used by the cytosolic enzyme glycerol-3-phosphate dehydrogenase [NAD(+)] to synthesize sn-glycerol 3-phosphate. Second, the mitochondrial outer membrane enzyme glycerol-3-phosphate acyltransferase esterifies an acyl-group to the sn-1 position of sn-glycerol 3-phosphate to form 1-acyl-sn-glycerol 3-phosphate (lysophosphatidic acid or LPA). Third, the enzyme 1-acyl-sn-glycerol-3-phosphate acyltransferase converts LPA into phosphatidic acid (PA or 1,2-diacyl-sn-glycerol 3-phosphate) by esterifying an acyl-group to the sn-2 position of the glycerol backbone. PA is then transferred to the inner mitochondrial membrane to continue cardiolipin synthesis. Fourth, magnesium-dependent phosphatidate cytidylyltransferase catalyzes the conversion of PA into CDP-diacylglycerol. Fifth, CDP-diacylglycerol--glycerol-3-phosphate 3-phosphatidyltransferase synthesizes phosphatidylglycerophosphate (PGP). Sixth, phosphatidylglycerophosphatase and protein-tyrosine phosphatase dephosphorylates PGP to form phosphatidylglycerol (PG). Last, cardiolipin synthase catalyzes the synthesis of cardiolipin by transferring a phosphatidyl group from a second CDP-diacylglycerol to PG. It requires a divalent metal cation cofactor.

## References
PMID 3027100, PMID 3755721, PMID 3015943, PMID 1721057, PMID 16682971, PMID 16141072